pyruvate fermentation to ethanol III in Fusobacterium mortiferum ATCC 9817
Subsystem of Generated by homology with MetaCyc database (JunGeng/Microbiota-D3), a genome-scale metabolic model of Fusobacterium mortiferum ATCC 9817. It holds 3 reactions and 5 genes.

reaction | equation | compartment | EC | gene rule | PMID
alcohol dehydrogenase;ethanol dehydrogenase;NAD-dependent alcohol dehydrogenase;ethanol:NAD+ oxidoreductase | ethanol + NAD+ <=> acetaldehyde + NADH + H+ | system | 1.1.1.1 | adhE [WP_005883825.1] | -
acetaldehyde dehydrogenase (acylating);acetaldehyde dehydrogenase (acetylating);acylating aldehyde dehydrogenase | acetaldehyde + CoA + NAD+ <=> acetyl-CoA + NADH + H+ | system | 1.2.1.10 | adhE [WP_005883825.1] | -
pyruvate synthase;pyruvate:ferredoxin oxidoreductase;pyruvate ferredoxin oxidoreductase;pyruvate-ferredoxin oxidoreductase | CoA + 2 Oxidized-ferredoxins + pyruvate <=> acetyl-CoA + CO2 + H+ + 2 Reduced-ferredoxins | system | 1.2.7.1 | C4N19_RS06780 [WP_005884346.1] or porA [WP_005884350.1] or C4N19_RS06795 [WP_005884351.1] or nifJ [WP_005887010.1] | -

Genes: adhE, C4N19_RS06780, porA, C4N19_RS06795, nifJ